A KEGG organism pathway
Organism: Burkholderia sp. CCGE1001 (Prokaryotes > Bacteria > Betaproteobacteria > Burkholderia)
The steps and any description are KEGG's general ones. This genome's genes are matched to them by orthology.

[Reaction sequence 1]
1) Acetyl-CoA + Oxaloacetate <=> Citrate. Citrate + CoA <=> Acetyl-CoA + H2O + Oxaloacetate (R00351, EC 2.3.3.1, 2.3.3.5). Catalysed by citrate synthase: BC1001_2834, BC1001_4892; 2-methylcitrate synthase: BC1001_4883, BC1001_5155.
2) Citrate <=> cis-Aconitate. Citrate <=> cis-Aconitate + H2O (R01325, EC 4.2.1.3). Catalysed by aconitate hydratase A / 2-methylisocitrate dehydratase: BC1001_4880.
3) cis-Aconitate <=> Isocitrate. Isocitrate <=> cis-Aconitate + H2O (R01900, EC 4.2.1.3). Catalysed by aconitate hydratase A / 2-methylisocitrate dehydratase: BC1001_4880.
4) Isocitrate => Glyoxylate. Isocitrate <=> Succinate + Glyoxylate (R00479, EC 4.1.3.1). Catalysed by isocitrate/methylisocitrate lyase: BC1001_2195.
5) Acetyl-CoA + Glyoxylate <=> (S)-Malate. (S)-Malate + CoA <=> Acetyl-CoA + H2O + Glyoxylate (R00472, EC 2.3.3.9). Catalysed by malate synthase: BC1001_1640.
6) (S)-Malate <=> Oxaloacetate. (S)-Malate + NAD+ <=> Oxaloacetate + NADH + H+ (R00342, EC 1.1.1.37). Catalysed by malate dehydrogenase: BC1001_4885.

[Reaction sequence 2 (genes listed for only part of it)]
1) D-Ribulose 1,5-bisphosphate => 2-Phosphoglycolate + 3-Phospho-D-glycerate. D-Ribulose 1,5-bisphosphate + Oxygen <=> 3-Phospho-D-glycerate + 2-Phosphoglycolate (R03140, EC 4.1.1.39). Catalysed by ribulose-bisphosphate carboxylase large chain: BC1001_3963; ribulose-bisphosphate carboxylase small chain: BC1001_3962.
2) 2-Phosphoglycolate => Glycolate. 2-Phosphoglycolate + H2O <=> Glycolate + Orthophosphate (R01334, EC 3.1.3.18). Catalysed by phosphoglycolate phosphatase: BC1001_2557, BC1001_3134, BC1001_3987.
3) Glycolate + Oxygen <=> Glyoxylate + Hydrogen peroxide (R00475, EC 1.1.3.15). Catalysed by glycolate dehydrogenase FAD-linked subunit: BC1001_0433; glycolate dehydrogenase FAD-binding subunit: BC1001_0432; glycolate dehydrogenase iron-sulfur subunit: BC1001_0431.
4) Hydrogen peroxide => Oxygen. 2 Hydrogen peroxide <=> Oxygen + 2 H2O (R00009, EC 1.11.1.6). Catalysed by catalase: BC1001_0425.
5) From the product of step 3: Glyoxylate + L-Glutamate => 2-Oxoglutarate + Glycine. Glycine + 2-Oxoglutarate <=> Glyoxylate + L-Glutamate (R00372, EC 2.6.1.44, 2.6.1.-). Catalysed by alanine-glyoxylate transaminase / serine-glyoxylate transaminase / serine-pyruvate transaminase: BC1001_4802; 2-aminoadipate transaminase: BC1001_0924, BC1001_5036.
* Alternative to step 5: Glyoxylate => Glycine. L-Alanine + Glyoxylate <=> Pyruvate + Glycine (R00369, EC 2.6.1.44, 2.6.1.-). Catalysed by alanine-glyoxylate transaminase / serine-glyoxylate transaminase / serine-pyruvate transaminase: BC1001_4802; 2-aminoadipate transaminase: BC1001_0924, BC1001_5036.
6) Glycine => L-Serine. 5,10-Methylenetetrahydrofolate + Glycine + H2O <=> Tetrahydrofolate + L-Serine (R00945, EC 2.1.2.1). Catalysed by glycine hydroxymethyltransferase: BC1001_0475, BC1001_5837, glyA (BC1001_PA6239).
7) L-Serine + Glyoxylate <=> Hydroxypyruvate + Glycine (R00588, EC 2.6.1.45). Catalysed by alanine-glyoxylate transaminase / serine-glyoxylate transaminase / serine-pyruvate transaminase: BC1001_4802.
8) Hydroxypyruvate => D-Glycerate. D-Glycerate + NAD+ <=> Hydroxypyruvate + NADH + H+ (R01388, EC 1.1.1.81). Catalysed by glyoxylate/hydroxypyruvate/2-ketogluconate reductase: BC1001_1506, BC1001_2566; glyoxylate/hydroxypyruvate reductase: BC1001_0165, BC1001_4402, BC1001_5141. Alternatively: D-Glycerate + NADP+ <=> Hydroxypyruvate + NADPH + H+ (R01392, EC 1.1.1.79, 1.1.1.81). Catalysed by glyoxylate/hydroxypyruvate/2-ketogluconate reductase: BC1001_1506, BC1001_2566; glyoxylate/hydroxypyruvate reductase: BC1001_0165, BC1001_4402, BC1001_5141.
9) D-Glycerate => 3-Phospho-D-glycerate. Reaction R01514. No gene is listed for this step.
10) From the product of step 7: Glycine => Ammonia. Glycine + Tetrahydrofolate + NAD+ <=> 5,10-Methylenetetrahydrofolate + Ammonia + CO2 + NADH + H+ (R01221, EC 1.4.1.27). Catalysed by glycine cleavage system P protein (glycine dehydrogenase): BC1001_3498; dihydrolipoyl dehydrogenase: BC1001_1392, BC1001_2302; glycine cleavage system T protein (aminomethyltransferase): BC1001_3496, gcvT (BC1001_PA6398); glycine cleavage system H protein: BC1001_3497, gcvH (BC1001_PA6397).

[Further reactions]
* Acetyl-CoA => Acetoacetyl-CoA. 2 Acetyl-CoA <=> CoA + Acetoacetyl-CoA (R00238, EC 2.3.1.9). Catalysed by acetyl-CoA C-acetyltransferase: BC1001_0191, BC1001_1423, BC1001_1741, BC1001_1791.
* Acetoacetyl-CoA => (R)-3-Hydroxybutanoyl-CoA. (R)-3-Hydroxybutanoyl-CoA + NADP+ <=> Acetoacetyl-CoA + NADPH + H+ (R01977, EC 1.1.1.36). Catalysed by acetoacetyl-CoA reductase: BC1001_1790, BC1001_5854.
* Glyoxylate => 2-Hydroxy-3-oxopropanoate. 2 Glyoxylate <=> 2-Hydroxy-3-oxopropanoate + CO2 (R00013, EC 4.1.1.47). Catalysed by tartronate-semialdehyde synthase: BC1001_1856.
* Formate <=> CO2. Formate + NAD+ <=> H+ + CO2 + NADH (R00519, EC 1.17.1.9). Catalysed by formate dehydrogenase major subunit: BC1001_2652; formate dehydrogenase iron-sulfur subunit: BC1001_2651; formate dehydrogenase subunit delta: BC1001_2653; formate dehydrogenase subunit gamma: BC1001_2650.
* Formyl-CoA => Oxalyl-CoA + Formate. Formyl-CoA + Oxalate <=> Formate + Oxalyl-CoA (R07290, EC 2.8.3.16). Catalysed by formyl-CoA transferase: BC1001_5183.
* Glycolaldehyde <=> Glycolate. Glycolaldehyde + NAD+ + H2O <=> Glycolate + NADH + H+ (R01333, EC 1.2.1.21). Catalysed by lactaldehyde dehydrogenase / glycolaldehyde dehydrogenase: BC1001_1633.
* Glycolate <=> Glyoxylate. Glycolate + NADP+ <=> Glyoxylate + NADPH + H+ (R00465, EC 1.1.1.79). Catalysed by glyoxylate/hydroxypyruvate/2-ketogluconate reductase: BC1001_1506, BC1001_2566; glyoxylate/hydroxypyruvate reductase: BC1001_0165, BC1001_4402, BC1001_5141.
* Glycolate => Glyoxylate. Glycolate + Acceptor <=> Glyoxylate + Reduced acceptor (R00476, EC 1.1.99.14). Catalysed by glycolate dehydrogenase FAD-linked subunit: BC1001_0433; glycolate dehydrogenase FAD-binding subunit: BC1001_0432; glycolate dehydrogenase iron-sulfur subunit: BC1001_0431.
* L-Glutamate => L-Glutamine. ATP + L-Glutamate + Ammonia <=> ADP + Orthophosphate + L-Glutamine (R00253, EC 6.3.1.2). Catalysed by glutamine synthetase: BC1001_1611, BC1001_2320, BC1001_4038, ipuC (BC1001_PA6451).
* Hydroxypyruvate <=> 2-Hydroxy-3-oxopropanoate (R01394, EC 5.3.1.22). Catalysed by hydroxypyruvate isomerase: BC1001_1857.
* D-Glycerate <=> 2-Hydroxy-3-oxopropanoate. D-Glycerate + NAD+ <=> 2-Hydroxy-3-oxopropanoate + NADH + H+ (R01745, EC 1.1.1.60). Catalysed by 2-hydroxy-3-oxopropionate reductase: BC1001_1858, BC1001_5593.
* D-Glycerate <=> 2-Hydroxy-3-oxopropanoate. D-Glycerate + NADP+ <=> 2-Hydroxy-3-oxopropanoate + NADPH + H+ (R01747, EC 1.1.1.60). Catalysed by 2-hydroxy-3-oxopropionate reductase: BC1001_1858, BC1001_5593.
* D-Glycerate => 2-Phospho-D-glycerate. D-Glycerate + ATP <=> 2-Phospho-D-glycerate + ADP (R08572, EC 2.7.1.165). Catalysed by glycerate 2-kinase: BC1001_1707.
* Acetate => Acetyl-CoA. ATP + Acetate + CoA <=> AMP + Diphosphate + Acetyl-CoA (R00235, EC 6.2.1.1). Catalysed by acetyl-CoA synthetase: BC1001_1157, BC1001_3824.
* 4-Hydroxy-2-oxoglutarate <=> Pyruvate + Glyoxylate (R00470, EC 4.1.3.42). Catalysed by 2-dehydro-3-deoxyphosphogluconate aldolase / (4S)-4-hydroxy-2-oxoglutarate aldolase: BC1001_3012.
* N-Formylderivatives => Formate. N-Formyl-L-glutamate + H2O <=> Formate + L-Glutamate (R00525, EC 3.5.1.68). Catalysed by N-formylglutamate deformylase: BC1001_1262.
* N-Formylderivatives => Formate. 10-Formyltetrahydrofolate + H2O <=> Formate + Tetrahydrofolate (R00944, EC 3.5.1.10). Catalysed by formyltetrahydrofolate deformylase: BC1001_0321, BC1001_5847.
* N-Formylderivatives => Formate. L-Formylkynurenine + H2O <=> Formate + L-Kynurenine (R01959, EC 3.5.1.9). Catalysed by arylformamidase: BC1001_2878.
* meso-Tartaric acid <=> 2-Hydroxy-3-oxosuccinate. meso-Tartaric acid + NAD+ <=> 2-Hydroxy-3-oxosuccinate + NADH + H+ (R02545, EC 1.1.1.93). Catalysed by tartrate dehydrogenase/decarboxylase / D-malate dehydrogenase: BC1001_0592, BC1001_5137, BC1001_5252.
* (R,R)-Tartaric acid <=> 2-Hydroxy-3-oxosuccinate. (R,R)-Tartaric acid + NAD+ <=> 2-Hydroxy-3-oxosuccinate + NADH + H+ (R06180, EC 1.1.1.93). Catalysed by tartrate dehydrogenase/decarboxylase / D-malate dehydrogenase: BC1001_0592, BC1001_5137, BC1001_5252.

[Other genes on the map]
* BC1001_2199: malate synthase

Name of this pathway: Glyoxylate and dicarboxylate metabolism - Burkholderia sp. CCGE1001
KEGG pathway bug00630
Class: Metabolism > Carbohydrate metabolism

[Modules complete in this genome]
* Glyoxylate cycle (M00012)
* Glycine cleavage system (M00621)
